One subsystem of UTI89 (PaulineGHG/aucomana), a genome-scale metabolic model of an organism or community that the file does not name: 6 reactions and 7 genes.

1. putative salicylate synthetase
   chorismate + L-glutamine <=> H+ + anthranilate + L-glutamate + pyruvate  (cytosol)
   Genes: (UTI89_C1533) or (UTI89_C1532) or (UTI89_C2178)

2. hypothetical protein YbiB
   N-(5-phosphoribosyl)-anthranilate + diphosphate <=> anthranilate + 5-phospho-α-D-ribose 1-diphosphate  (cytosol)
   Genes: (UTI89_C1532) or (UTI89_C0803)

3. anthranilate isomerase
   N-(5-phosphoribosyl)-anthranilate => 1-(2-carboxyphenylamino)-1-deoxy-D-ribulose 5-phosphate  (cytosol)
   Genes: UTI89_C1531

4. anthranilate isomerase
   H+ + 1-(2-carboxyphenylamino)-1-deoxy-D-ribulose 5-phosphate => (1S,2R)-1-C-(indol-3-yl)glycerol 3-phosphate + CO2 + H2O  (cytosol)
   Genes: UTI89_C1531

5. tryptophan synthase
   (1S,2R)-1-C-(indol-3-yl)glycerol 3-phosphate <=> indole + D-glyceraldehyde 3-phosphate  (cytosol)
   Genes: (UTI89_C1530) or (UTI89_C1529)

6. tryptophan synthase
   L-serine + indole => L-tryptophan + H2O  (cytosol)
   Genes: (UTI89_C1529) or (UTI89_C1530)

Subsystem: L-tryptophan biosynthesis